1D-myo-inositol hexakisphosphate biosynthesis III (Spirodela polyrrhiza) in an organism or community that the file does not name
Subsystem of Model Exported from COBRA Toolbox (duartetorreserick/Genome-scale_metabolic_reconstruction), a genome-scale metabolic model of an organism or community that the file does not name. It holds 4 reactions and 1 gene.
The model file names no subsystems; reactions are grouped by the subsystem or pathway that their identifiers have in BiGG, VMH, KEGG or MetaCyc, so a group may be only a fragment of its pathway.

- ATP + myo-inositol => H+ + ADP + 1D-myo-inositol 3-monophosphate in the cytosol. ATP:myo-inositol 1-phosphotransferase (EC 2.7.1.64), encoded by G_PHVUL.008G261400.
- ATP + 1D-myo-inositol 3-monophosphate => H+ + ADP + D-myo-inositol (3,4)-bisphosphate in the cytosol. RXN-7202, no gene assigned.
- ATP + D-myo-inositol (3,4)-bisphosphate => H+ + ADP + D-myo-inositol (3,4,6)-trisphosphate in the cytosol. RXN-7203, no gene assigned.
- ATP + D-myo-inositol (3,4,6)-trisphosphate => H+ + ADP + D-myo-inositol (3,4,5,6)-tetrakisphosphate in the cytosol. RXN-7204, no gene assigned.